A KEGG organism pathway
Organism: Clostridium sp. OS1-26 (Prokaryotes > Bacteria > Clostridia > Clostridium)
Genes are placed on KEGG's reference pathway by orthology. The organism may not use every step.
Only part of this genome's gene assignments is listed here.

Reactions:
* 3-Hydroxy-L-kynurenine => 3-Hydroxyanthranilate. 3-Hydroxy-L-kynurenine + H2O <=> 3-Hydroxyanthranilate + L-Alanine (R02668, EC 3.7.1.3). Catalysed by kynureninase: kynU (RCG18_20160).
* L-Tryptophan => Indole. L-Tryptophan + H2O <=> Indole + Pyruvate + Ammonia (R00673, EC 4.1.99.1). Catalysed by tryptophanase: RCG18_13645.
* Indole-3-acetate => Skatole. Indole-3-acetate <=> Skatole + CO2 (R12303, EC 4.1.1.115). Catalysed by indoleacetate decarboxylase: RCG18_26640.
* 3-Indoleacetonitrile => Indole-3-acetate. 3-Indoleacetonitrile + 2 H2O <=> Indole-3-acetate + Ammonia (R03093, EC 3.5.5.1). Catalysed by nitrilase: RCG18_09825.
* L-Formylkynurenine => Formylanthranilate. L-Formylkynurenine + H2O <=> Formylanthranilate + L-Alanine (R03936, EC 3.7.1.3). Catalysed by kynureninase: kynU.
* L-Kynurenine => Anthranilate. L-Kynurenine + H2O <=> Anthranilate + L-Alanine (R00987, EC 3.7.1.3). Catalysed by kynureninase: kynU.
* 2-Oxoadipate => Glutaryl-CoA. 2-Oxoadipate + CoA + NAD+ <=> Glutaryl-CoA + CO2 + NADH + H+ (R01933, EC 1.2.1.-). Catalysed by dihydrolipoyl dehydrogenase: lpdA (RCG18_05055), lpdA (RCG18_08840).
* Acetoacetyl-CoA => Acetyl-CoA. 2 Acetyl-CoA <=> CoA + Acetoacetyl-CoA (R00238, EC 2.3.1.9). Catalysed by acetyl-CoA C-acetyltransferase: RCG18_11265, RCG18_12615.

The pathway described above: Tryptophan metabolism - Clostridium sp. OS1-26
KEGG pathway cloo00380
Class: Metabolism > Amino acid metabolism
